102148.0 (lanl/friendlyNets): Reactions with no subsystem (part 1 of 2)
Organism: Solobacterium moorei
181 reactions and 146 genes.

- fa6 + ATP + CoA → AMP + fa6coa + PPi in the cytosol. FACOAL160(ISO) (EC 6.2.1.3), encoded by WP_118764956.1.
- → DNA replication in the cytosol. DNA replication, encoded by WP_118764682.1 or WP_118764764.1 or (WP_118765242.1 and WP_006525261.1 and (ssb [WP_028078263.1] or WP_118764259.1) and (WP_118764275.1 or WP_118764729.1) and RGT18_RS08605 [WP_051240944.1] and scpB [WP_245580930.1] and WP_118764506.1 and (RGT18_RS07035 [WP_006526484.1] or RGT18_RS01690 [WP_006526626.1]) and WP_259306503.1 and WP_118764662.1 and WP_220432728.1 and WP_259306515.1 and WP_006525262.1 and WP_118764667.1 and WP_118764141.1 and WP_118764108.1).
- 0.00719528 Siroheme + 0.00719528 Calomide + 0.0544956 L-Tryptophan + 0.00309563 glycerol teichoic acid (n=45), linked, unsubstituted + 0.0251172 Phosphatidylglycerol dioctadecanoyl + 0.00309563 Stearoyllipoteichoic acid (n=24), linked, unsubstituted + 0.00719528 Sulfate + 0.00309563 Stearoyllipoteichoic acid (n=24), linked, glucose substituted + 0.0251172 phosphatidylethanolamine dioctadecanoyl + 0.00719528 BIOT + 0.00719528 Heme + 0.0251172 Stearoylcardiolipin (B. subtilis) + 0.00309563 Stearoyllipoteichoic acid (n=24), linked, N-acetyl-D-glucosamine + 0.00309563 glycerol teichoic acid (n=45), linked, D-ala substituted + 0.00309563 tcam + 0.00719528 Ca2+ + 0.00309563 Stearoyllipoteichoic acid (n=24), linked, D-alanine substituted + 0.00719528 Cl- + 0.00719528 5-Methyltetrahydrofolate + 0.00309563 glycerol teichoic acid (n=45), linked, glucose substituted + 0.00719528 Co2+ + 0.0116907 dGTP + 0.00719528 S-Adenosyl-L-methionine + 0.409331 Glycine + 0.176189 L-Phenylalanine + RNA transcription + Protein biosynthesis + 0.161028 L-Proline + 0.00719528 Mn2+ + 0.00719528 Tetrahydrofolate + 0.00719528 FAD + 0.0151845 TTP + 0.0424026 GTP + 0.11104 L-Tyrosine + 0.186842 L-Threonine + 0.267561 L-Alanine + 0.0261242 CTP + 0.261005 L-Glutamine + 41.2914 ATP + 0.00719528 NADP + 0.056954 L-Cysteine + 0.00719528 Fe2+ + 0.193398 L-Arginine + 0.00719528 Putrescine + 0.34746 L-Leucine + 0.00719528 UDP-N-acetylglucosamine + 0.00719528 CoA + 0.00719528 ACP + 0.00719528 Spermidine + 0.148326 L-Aspartate + 0.00719528 TPP + 0.00719528 Mg + 0.00309563 Bactoprenyl diphosphate + 0.00719528 NAD + DNA replication + 0.261005 L-Glutamate + 0.00309563 Peptidoglycan polymer (n subunits) + 0.0151845 dATP + 0.00719528 FMN + 0.00719528 K+ + 0.216753 L-Serine + 0.00719528 GSH + 0.00719528 Zn2+ + 0.00719528 Menaquinone 8 + 0.307716 L-Valine + 0.148326 L-Asparagine + 41.257 H+ + 0.0819482 L-Histidine + 0.113498 L-Methionine + 0.0116907 dCTP + 0.00719528 Riboflavin + 0.270429 L-Isoleucine + 0.0282247 UTP + 0.00719528 fe3 + 0.323695 L-Lysine + 0.00719528 10-Formyltetrahydrofolate + 0.00719528 Ubiquinone-8 + 0.00719528 Cu2+ + 0.00719528 Pyridoxal phosphate + 0.00719528 2-Demethylmenaquinone 8 → 0.00719528 Cobinamide + 0.00719528 Dimethylbenzimidazole + Biomass + 41.2498 Phosphate + 0.00719528 apo-ACP + 41.257 ADP + 0.0123825 Peptidoglycan polymer (n-1 subunits) + 45.354 H2O + 0.184897 PPi in the cytosol. biomass, no gene assigned.
- Peptidoglycan polymer (n-1 subunits) + Undecaprenyl-diphospho-N-acetylmuramoyl--N-acetylglucosamine-L-ala-D-glu-meso-2-6-diaminopimeloyl-D-ala-D-ala ⇌ Bactoprenyl diphosphate + Peptidoglycan polymer (n subunits) in the cytosol. Peptidoglycan subunit synthesis, encoded by WP_006525814.1 or WP_118765298.1.
- Prenol-45n teichoic acid-glucose substituted + Peptidoglycan polymer (n-1 subunits) → H+ + Undecaprenylphosphate + glycerol teichoic acid (n=45), linked, glucose substituted in the cytosol. Teichoic acid (glucose substituted) export (EC 3.6.3.40), no gene assigned.
- Prenol-45n teichoic acid + Peptidoglycan polymer (n-1 subunits) → H+ + Undecaprenylphosphate + glycerol teichoic acid (n=45), linked, unsubstituted in the cytosol. Teichoic acid (unsubstituted) export (EC 3.6.3.40), no gene assigned.
- Prenol-45n teichoic acid-alanine substituted + Peptidoglycan polymer (n-1 subunits) → H+ + Undecaprenylphosphate + glycerol teichoic acid (n=45), linked, D-ala substituted in the cytosol. Teichoic acid (D-alanine substituted) export (EC 3.6.3.40), no gene assigned.
- H2O + gly-asp-L ⇌ Glycine + L-Aspartate in the cytosol. aminopeptidase (EC 3.4.13.18), encoded by WP_118764012.1 or WP_259306493.1.
- Gly-Phe + H2O ⇌ L-Phenylalanine + Glycine in the cytosol. Gly-Phe aminopeptidase (EC 3.4.11.2), encoded by WP_118764012.1 or WP_259306493.1.
- L-alanylglycine + H2O ⇌ L-Alanine + Glycine in the cytosol. aminopeptidase (EC 3.4.13.18), encoded by WP_118764012.1 or WP_259306493.1.
- Gly-Tyr + H2O ⇌ L-Tyrosine + Glycine in the cytosol. Gly-Try aminopeptidase (EC 3.4.11.2), encoded by WP_118764012.1 or WP_259306493.1.
- Gly-Gln + H2O ⇌ Glycine + L-Glutamine in the cytosol. aminopeptidase (EC 3.4.13.18), encoded by WP_118764012.1 or WP_259306493.1.
- Gly-Cys + H2O ⇌ Glycine + L-Cysteine in the cytosol. Gly-Cys aminopeptidase (EC 3.4.11.2), encoded by WP_118764012.1 or WP_259306493.1.
- gly-glu-L + H2O ⇌ L-Glutamate + Glycine in the cytosol. methionyl aminopeptidase, encoded by WP_118764012.1 or WP_259306493.1.
- ala-L-glu-L + H2O ⇌ L-Glutamate + L-Alanine in the cytosol. methionyl aminopeptidase, encoded by WP_118764012.1 or WP_259306493.1.
- ala-L-Thr-L + H2O ⇌ L-Threonine + L-Alanine in the cytosol. methionyl aminopeptidase, encoded by WP_118764012.1 or WP_259306493.1.
- Ala-Gln + H2O ⇌ L-Alanine + L-Glutamine in the cytosol. aminopeptidase (EC 3.4.13.18), encoded by WP_118764012.1 or WP_259306493.1.
- ala-L-asp-L + H2O ⇌ L-Alanine + L-Aspartate in the cytosol. aminopeptidase (EC 3.4.13.18), encoded by WP_118764012.1 or WP_259306493.1.
- Ala-His + H2O ⇌ L-Histidine + L-Alanine in the cytosol. aminopeptidase (EC 3.4.13.18), encoded by WP_118764012.1 or WP_259306493.1.
- met-L-ala-L + H2O + H+ ⇌ L-Alanine + L-Methionine in the cytosol. methionyl aminopeptidase, encoded by WP_118764012.1 or WP_259306493.1.
- H2O + L-Methionine + trdox ⇌ L-Methionine (R)-S-oxide + trdrd in the cytosol. L-methionine:thioredoxin-disulfide S-oxidoreductase [L-methionine (R)-S-oxide-forming] (EC 1.8.4.14), encoded by WP_118765185.1.
- H2S2O3 + O-Acetyl-L-serine + trdrd → Acetate + Sulfite + H+ + L-Cysteine + trdox in the cytosol. O3-acetyl-L-serine:thiosulfate 2-amino-2-carboxyethyltransferase (reducing, L-cysteine-forming) (EC 2.5.1.47, 2.5.1.49), encoded by WP_118765107.1.
- Peptide-L-methionine + H2O + trdox ⇌ Peptide-L-methionine (R)-S-oxide + trdrd in the cytosol. peptide-methionine:thioredoxin-disulfide S-oxidoreductase (EC 1.8.4.12), encoded by WP_220432744.1.
- H2O2 + trdrd → 2 H2O + trdox in the cytosol. hydrogen peroxide reductase (thioredoxin) (EC 1.11.1.-), encoded by WP_118764877.1.
- Gly-Met + H2O ⇌ Glycine + L-Methionine in the cytosol. aminopeptidase (EC 3.4.13.18), encoded by WP_118764012.1 or WP_259306493.1.
- Gly-Leu + H2O ⇌ Glycine + L-Leucine in the cytosol. Gly-Leu aminopeptidase (EC 3.4.11.2), encoded by WP_118764012.1 or WP_259306493.1.
- gly-asn-L + H2O ⇌ Glycine + L-Asparagine in the cytosol. methionyl aminopeptidase, encoded by WP_118764012.1 or WP_259306493.1.
- 1-Acyl-sn-glycero-3-phosphoethanolamine hexadec-9-enoyl + H2O ⇌ Glycerophosphoethanolamine + hexadecenoate + H+ in the cytosol. Lysophospholipase L1 (2-acylglycerophosphoethanolamine, n-C16:1) (periplasm) (EC 3.1.1.5), encoded by WP_118764782.1.
- 2-Acyl-sn-glycero-3-phosphoethanolamine dodecanoyl + H2O ⇌ H+ + Glycerophosphoethanolamine + ddca in the cytosol. Lysophospholipase L2 (2-acylglycerophosphoethanolamine, n-C12:0) (EC 3.1.1.5), encoded by WP_118764782.1.
- L-2-Lysophosphatidylethanolamine + H2O ⇌ H+ + Glycerophosphoethanolamine + octadecenoate in the cytosol. Lysophospholipase L1 (2-acylglycerophosphoethanolamine, n-C18:1) (periplasm) (EC 3.1.1.5), encoded by WP_118764782.1.
- 2-Acyl-sn-glycero-3-phosphoethanolamine (n-C16:0) + H2O ⇌ Palmitate + H+ + Glycerophosphoethanolamine in the cytosol. Lysophospholipase L2 (2-acylglycerophosphoethanolamine, n-C16:0) (EC 3.1.1.5), encoded by WP_118764782.1.
- 1-hexadecanoyl-sn-glycerol 3-phosphate + H2O ⇌ 2 H+ + Glycerol-3-phosphate + Palmitate in the cytosol. Lysophospholipase L1 (2-acylglycerophosphotidate, n-C16:0) (periplasm) (EC 3.1.1.5), encoded by WP_118764782.1.
- Glycerol-3-phosphate + CDP-1,2-diisopentadecanoylglycerol ⇌ Diisopentadecanoylphosphatidylglycerophosphate + CMP in the cytosol. isopentadecanoyl-CDPdiacylglycerol:sn-glycerol-3-phosphate 3-phosphatidyltransferase (EC 2.7.8.5), encoded by WP_006525379.1.
- 2-dodecanoyl-sn-glycerol 3-phosphate + H2O ⇌ ddca + 2 H+ + Glycerol-3-phosphate in the cytosol. Lysophospholipase L2 (2-acylglycerophosphotidate, n-C12:0) (EC 3.1.1.5), encoded by WP_118764782.1.
- 1-dodecanoyl-sn-glycerol 3-phosphate + H2O ⇌ H+ + Glycerol-3-phosphate + ddca in the cytosol. Lysophospholipase L1 (2-acylglycerophosphotidate, n-C12:0) (periplasm) (EC 3.1.1.5), encoded by WP_118764782.1.
- 2-octadec-11-enoyl-sn-glycerol 3-phosphate + H2O ⇌ octadecenoate + 2 H+ + Glycerol-3-phosphate in the cytosol. Lysophospholipase L2 (2-acylglycerophosphotidate, n-C18:1) (EC 3.1.1.5), encoded by WP_118764782.1.
- 1-octadec-11-enoyl-sn-glycerol 3-phosphate + H2O ⇌ 2 H+ + Glycerol-3-phosphate + octadecenoate in the cytosol. Lysophospholipase L1 (2-acylglycerophosphotidate, n-C18:1) (periplasm) (EC 3.1.1.5), encoded by WP_118764782.1.
- CDP-1,2-dianteisopentadecanoylglycerol + Glycerol-3-phosphate ⇌ Dianteisopentadecanoylphosphatidylglycerophosphate + CMP in the cytosol. anteisopentadecanoyl-CDPdiacylglycerol:sn-glycerol-3-phosphate 3-phosphatidyltransferase (EC 2.7.8.5), encoded by WP_006525379.1.
- CDP-1,2-dihexadecanoylglycerol + Glycerol-3-phosphate ⇌ Phosphatidylglycerophosphate dihexadecanoyl + CMP in the cytosol. Phosphatidylglycerol synthase (n-C16:0) (EC 2.7.8.5), encoded by WP_006525379.1.
- CDP-1,2-dioctadec-11-enoylglycerol + Glycerol-3-phosphate ⇌ Phosphatidylglycerophosphate dioctadec-11-enoyl + CMP in the cytosol. Phosphatidylglycerol synthase (n-C18:1) (EC 2.7.8.5), encoded by WP_006525379.1.
- 2-octadecanoyl-sn-glycerol 3-phosphate + H2O ⇌ ocdca + 2 H+ + Glycerol-3-phosphate in the cytosol. Lysophospholipase L2 (2-acylglycerophosphotidate, n-C18:0) (EC 3.1.1.5), encoded by WP_118764782.1.
- 1-octadecanoyl-sn-glycerol 3-phosphate + H2O ⇌ H+ + Glycerol-3-phosphate + ocdca in the cytosol. Lysophospholipase L1 (2-acylglycerophosphotidate, n-C18:0) (periplasm) (EC 3.1.1.5), encoded by WP_118764782.1.
- Glycerol-3-phosphate + CDP-1,2-diisohexadecanoylglycerol ⇌ Diisohexadecanoylphosphatidylglycerophosphate + CMP in the cytosol. isohexadecanoyl-CDPdiacylglycerol:sn-glycerol-3-phosphate 3-phosphatidyltransferase (EC 2.7.8.5), encoded by WP_006525379.1.
- 2-hexadec-9-enoyl-sn-glycerol 3-phosphate + H2O ⇌ 2 H+ + Glycerol-3-phosphate + hexadecenoate in the cytosol. Lysophospholipase L2 (2-acylglycerophosphotidate, n-C16:1) (EC 3.1.1.5), encoded by WP_118764782.1.
- Glycerol-3-phosphate + CDP-1,2-dioctadecanoylglycerol ⇌ Phosphatidylglycerophosphate dioctadecanoyl + CMP in the cytosol. Phosphatidylglycerol synthase (n-C18:0) (EC 2.7.8.5), encoded by WP_006525379.1.
- H2O + Phosphatidylglycerophosphate dioctadecanoyl → Phosphate + H+ + Phosphatidylglycerol dioctadecanoyl in the cytosol. phosphatidylglycerol phosphate phosphatase (n-C18:0) (EC 3.1.3.27), no gene assigned.
- 2 Phosphatidylglycerol dioctadecanoyl → Glycerol + Stearoylcardiolipin (B. subtilis) in the cytosol. stearoyl-cardiolipin synthase, no gene assigned.
- 2-hexadecanoyl-sn-glycerol 3-phosphate + H2O ⇌ 2 H+ + Glycerol-3-phosphate + Palmitate in the cytosol. Lysophospholipase L2 (2-acylglycerophosphotidate, n-C16:0) (EC 3.1.1.5), encoded by WP_118764782.1.
- Glycerol-3-phosphate + CDP-1,2-ditetradec-7-enoylglycerol ⇌ Phosphatidylglycerophosphate ditetradec-7-enoyl + CMP in the cytosol. Phosphatidylglycerol synthase (n-C14:1) (EC 2.7.8.5), encoded by WP_006525379.1.
- 2-tetradecanoyl-sn-glycerol 3-phosphate + H2O ⇌ 2 H+ + Glycerol-3-phosphate + Myristic acid in the cytosol. Lysophospholipase L2 (2-acylglycerophosphotidate, n-C14:0) (EC 3.1.1.5), encoded by WP_118764782.1.
- Glycerophosphoserine + H2O ⇌ L-Serine + H+ + Glycerol-3-phosphate in the cytosol. Glycerophosphodiester phosphodiesterase (Glycerophosphoserine) (EC 3.1.4.46), encoded by WP_118765077.1 or WP_118764299.1.
- L-Serine + CDP-1,2-dioctadecanoylglycerol → CMP + 2 H+ + phosphatidylserine dioctadecanoyl in the cytosol. Phosphatidylserine syntase (n-C18:0) (EC 2.7.8.8), no gene assigned.
- phosphatidylserine dioctadecanoyl + 2 H+ → CO2 + phosphatidylethanolamine dioctadecanoyl in the cytosol. Phosphatidylserine decarboxylase (n-C18:0) (EC 4.1.1.65), no gene assigned.
- Glycerol-3-phosphate + CDP-1,2-dianteisoheptadecanoylglycerol ⇌ Dianteisoheptadecanoylphosphatidylglycerophosphate + CMP in the cytosol. anteisoheptadecanoyl-CDPdiacylglycerol:sn-glycerol-3-phosphate 3-phosphatidyltransferase (EC 2.7.8.5), encoded by WP_006525379.1.
- CDP-1,2-ditetradecanoylglycerol + Glycerol-3-phosphate ⇌ Phosphatidylglycerophosphate ditetradecanoyl + CMP in the cytosol. Phosphatidylglycerol synthase (n-C14:0) (EC 2.7.8.5), encoded by WP_006525379.1.
- CDP-1,2-diisoheptadecanoylglycerol + Glycerol-3-phosphate ⇌ Diisoheptadecanoylphosphatidylglycerophosphate + CMP in the cytosol. isoheptadecanoyl-CDPdiacylglycerol:sn-glycerol-3-phosphate 3-phosphatidyltransferase (EC 2.7.8.5), encoded by WP_006525379.1.
- 1-hexadec-9-enoyl-sn-glycerol 3-phosphate + H2O ⇌ 2 H+ + Glycerol-3-phosphate + hexadecenoate in the cytosol. Lysophospholipase L1 (2-acylglycerophosphotidate, n-C16:1) (periplasm) (EC 3.1.1.5), encoded by WP_118764782.1.
- Glycerol-3-phosphate + CDP-1,2-diisotetradecanoylglycerol ⇌ Diisotetradecanoylphosphatidylglycerophosphate + CMP in the cytosol. isotetradecanoyl-CDPdiacylglycerol:sn-glycerol-3-phosphate 3-phosphatidyltransferase (EC 2.7.8.5), encoded by WP_006525379.1.
- 1-tetradecanoyl-sn-glycerol 3-phosphate + H2O ⇌ H+ + Glycerol-3-phosphate + Myristic acid in the cytosol. Lysophospholipase L1 (2-acylglycerophosphotidate, n-C14:0) (periplasm) (EC 3.1.1.5), encoded by WP_118764782.1.
- Glycerol-3-phosphate + CDP-1,2-didodecanoylglycerol ⇌ Phosphatidylglycerophosphate didodecanoyl + CMP in the cytosol. Phosphatidylglycerol synthase (n-C12:0) (EC 2.7.8.5), encoded by WP_006525379.1.
- Glycerol-3-phosphate + CDP-1,2-dihexadec-9-enoylglycerol ⇌ Phosphatidylglycerophosphate dihexadec-9-enoyl + CMP in the cytosol. Phosphatidylglycerol synthase (n-C16:1) (EC 2.7.8.5), encoded by WP_006525379.1.
- 2-Acyl-sn-glycero-3-phosphoethanolamine tetradecanoyl + H2O ⇌ Myristic acid + H+ + Glycerophosphoethanolamine in the cytosol. Lysophospholipase L2 (2-acylglycerophosphoethanolamine, n-C14:0) (EC 3.1.1.5), encoded by WP_118764782.1.
- 2-Acyl-sn-glycero-3-phosphoethanolamine octadec-11-enoyl + H2O ⇌ H+ + Glycerophosphoethanolamine + octadecenoate in the cytosol. Lysophospholipase L2 (2-acylglycerophosphoethanolamine, n-C18:1) (EC 3.1.1.5), encoded by WP_118764782.1.
- 2-Acyl-sn-glycero-3-phosphoethanolamine (n-C18:0) + H2O ⇌ H+ + Glycerophosphoethanolamine + ocdca in the cytosol. Lysophospholipase L2 (2-acylglycerophosphoethanolamine, n-C18:0) (EC 3.1.1.5), encoded by WP_118764782.1.
- 1-Acyl-sn-glycero-3-phosphoethanolamine tetradecanoyl + H2O ⇌ H+ + Glycerophosphoethanolamine + Myristic acid in the cytosol. Lysophospholipase L1 (2-acylglycerophosphoethanolamine, n-C14:0) (periplasm) (EC 3.1.1.5), encoded by WP_118764782.1.
- 1-Acyl-sn-glycero-3-phosphoethanolamine dodecanoyl + H2O ⇌ H+ + Glycerophosphoethanolamine + ddca in the cytosol. Lysophospholipase L1 (2-acylglycerophosphoethanolamine, n-C12:0) (periplasm) (EC 3.1.1.5), encoded by WP_118764782.1.
- 1-Acyl-sn-glycero-3-phosphoethanolamine hexadecanoyl + H2O ⇌ H+ + Palmitate + Glycerophosphoethanolamine in the cytosol. Lysophospholipase L1 (2-acylglycerophosphoethanolamine, n-C16:0) (periplasm) (EC 3.1.1.5), encoded by WP_118764782.1.
- 1-Acyl-sn-glycero-3-phosphoglycerol hexadecanoyl + H2O ⇌ H+ + Palmitate + Glycerophosphoglycerol in the cytosol. Lysophospholipase L1 (2-acylglycerophosphoglycerol, n-C16:0) (periplasm) (EC 3.1.1.5), encoded by WP_118764782.1.
- 2-Acyl-sn-glycero-3-phosphoglycerol hexadecanoyl + H2O ⇌ H+ + Palmitate + Glycerophosphoglycerol in the cytosol. Lysophospholipase L2 (2-acylglycerophosphoglycerol, n-C16:0) (EC 3.1.1.5), encoded by WP_118764782.1.
- Glycerophosphoglycerol + H2O → Glycerol + H+ + Glycerol-3-phosphate in the cytosol. Glycerophosphodiester phosphodiesterase (Glycerophosphoglycerol) (EC 3.1.4.46), encoded by WP_118765077.1 or WP_118764299.1.
- 1-Acyl-sn-glycero-3-phosphoglycerol hexadec-9-enoyl + H2O ⇌ H+ + Glycerophosphoglycerol + hexadecenoate in the cytosol. Lysophospholipase L1 (2-acylglycerophosphoglycerol, n-C16:1) (periplasm) (EC 3.1.1.5), encoded by WP_118764782.1.
- 2-Acyl-sn-glycero-3-phosphoglycerol dodecanoyl + H2O ⇌ H+ + ddca + Glycerophosphoglycerol in the cytosol. Lysophospholipase L2 (2-acylglycerophosphoglycerol, n-C12:0) (EC 3.1.1.5), encoded by WP_118764782.1.
- 1-Acyl-sn-glycero-3-phosphoglycerol dodecanoyl + H2O ⇌ H+ + ddca + Glycerophosphoglycerol in the cytosol. Lysophospholipase L1 (2-acylglycerophosphoglycerol, n-C12:0) (periplasm) (EC 3.1.1.5), encoded by WP_118764782.1.
- 1-Acyl-sn-glycero-3-phosphoglycerol octadecanoyl + H2O ⇌ H+ + ocdca + Glycerophosphoglycerol in the cytosol. Lysophospholipase L1 (2-acylglycerophosphoglycerol, n-C18:0) (periplasm) (EC 3.1.1.5), encoded by WP_118764782.1.
- 2-Acyl-sn-glycero-3-phosphoglycerol octadecanoyl + H2O ⇌ H+ + ocdca + Glycerophosphoglycerol in the cytosol. Lysophospholipase L2 (2-acylglycerophosphoglycerol, n-C18:0) (EC 3.1.1.5), encoded by WP_118764782.1.
- 1-Acyl-sn-glycero-3-phosphoglycerol tetradec-7-enoyl + H2O ⇌ H+ + Glycerophosphoglycerol + tetradecenoate in the cytosol. Lysophospholipase L1 (2-acylglycerophosphoglycerol, n-C14:1) (periplasm) (EC 3.1.1.5), encoded by WP_118764782.1.
- 2-Acyl-sn-glycero-3-phosphoglycerol tetradecanoyl + H2O ⇌ H+ + Glycerophosphoglycerol + Myristic acid in the cytosol. Lysophospholipase L2 (2-acylglycerophosphoglycerol, n-C14:0) (EC 3.1.1.5), encoded by WP_118764782.1.
- 2-Acyl-sn-glycero-3-phosphoglycerol octadec-11-enoyl + H2O ⇌ H+ + Glycerophosphoglycerol + octadecenoate in the cytosol. Lysophospholipase L2 (2-acylglycerophosphoglycerol, n-C18:1) (EC 3.1.1.5), encoded by WP_118764782.1.
- 1-Acyl-sn-glycero-3-phosphoglycerol tetradecanoyl + H2O ⇌ H+ + Glycerophosphoglycerol + Myristic acid in the cytosol. Lysophospholipase L1 (2-acylglycerophosphoglycerol, n-C14:0) (periplasm) (EC 3.1.1.5), encoded by WP_118764782.1.
- 1-Acyl-sn-glycero-3-phosphoglycerol octadec-11-enoyl + H2O ⇌ H+ + Glycerophosphoglycerol + octadecenoate in the cytosol. Lysophospholipase L1 (2-acylglycerophosphoglycerol, n-C18:1) (periplasm) (EC 3.1.1.5), encoded by WP_118764782.1.
- 2-Acyl-sn-glycero-3-phosphoglycerol hexadec-9-enoyl + H2O ⇌ H+ + Glycerophosphoglycerol + hexadecenoate in the cytosol. Lysophospholipase L2 (2-acylglycerophosphoglycerol, n-C16:1) (EC 3.1.1.5), encoded by WP_118764782.1.
- ATP + CoA + hexadecenoate → Hexadecenoyl-CoA + PPi + AMP in the cytosol. fatty-acid--CoA ligase (hexadecenoate), peroxisomal, encoded by WP_118764956.1.
- 2-Acyl-sn-glycero-3-phosphoethanolamine hexadec-9-enoyl + H2O ⇌ H+ + Glycerophosphoethanolamine + hexadecenoate in the cytosol. Lysophospholipase L2 (2-acylglycerophosphoethanolamine, n-C16:1) (EC 3.1.1.5), encoded by WP_118764782.1.
- 1-Acyl-sn-glycero-3-phosphoethanolamine tetradec-7-enoyl + H2O ⇌ H+ + Glycerophosphoethanolamine + tetradecenoate in the cytosol. Lysophospholipase L1 (2-acylglycerophosphoethanolamine, n-C14:1) (periplasm) (EC 3.1.1.5), encoded by WP_118764782.1.